SI3_iJN1411final_flux_w_rhamnolipid_biosynthesis (liaochen1988/Source_code_for_Pseudomonas_Metabolomics_Paper): Amino Acid Metabolism
Organism: Pseudomonas putida KT2440
3 reactions and 3 genes.
The model file names no subsystems; reactions are grouped by the subsystem or pathway that their identifiers have in BiGG, VMH, KEGG or MetaCyc, so a group may be only a fragment of its pathway.

reaction | equation | compartment | EC | gene rule | PMID
CSPMDDH: carboxyspermidine dehydrogenase | L Aspartate 4 semialdehyde + H + Nicotinamide adenine dinucleotide phosphate reduced + Putrescine → Carboxyspermidine + H2O + NADP+ | cytosol | 1.5.1.43 | PP_2928 | -
CSPMDDC: carboxynorspermidine decarboxylase | Carboxyspermidine + H → CO2 + Spermidine | cytosol | 4.1.1, 4.1.1.96 | PP_2929 | -
PUTA3: puta3 | L Glutamate 5 semialdehyde + H2O + NAD+ → L Glutamate + 2 H + Nicotinamide adenine dinucleotide reduced | cytosol | 1.5.1.12 | PP_4947 | -